A KEGG organism pathway
Organism: Microtus oregoni (creeping vole) (Eukaryotes > Animals > Mammals > Rodents) (part 2 of 3)
The steps and any description are KEGG's general ones. This genome's genes are matched to them by orthology.

Further reactions:
- Pyruvate <=> Acetyl-CoA. Pyruvate + CoA + NAD+ <=> Acetyl-CoA + CO2 + NADH + H+ (R00209, EC 1.2.1.104). Catalysed by pyruvate dehydrogenase E1 component subunit alpha: 121441180, 121441310, 121442255, Pdha2 (121453608); pyruvate dehydrogenase E1 component subunit beta: Pdhb (121455407); dihydrolipoyl dehydrogenase: Dld; pyruvate dehydrogenase E2 component (dihydrolipoyllysine-residue acetyltransferase): Dlat (121438297).
- Oxaloacetate <=> Phosphoenolpyruvate. GTP + Oxaloacetate <=> GDP + Phosphoenolpyruvate + CO2 (R00431, EC 4.1.1.32). Catalysed by phosphoenolpyruvate carboxykinase (GTP): Pck2 (121435017), Pck1 (121440880).
- Oxaloacetate <=> Phosphoenolpyruvate. ITP + Oxaloacetate <=> IDP + Phosphoenolpyruvate + CO2 (R00726, EC 4.1.1.32). Catalysed by phosphoenolpyruvate carboxykinase (GTP): Pck2, Pck1.
- Sinapyl alcohol <=> Syringyl lignin (R03919, EC 1.11.1.7). Catalysed by peroxiredoxin 6: Prdx6 (121455291).
- 3,4-Dihydroxy-L-phenylalanine <=> Dopamine. 3,4-Dihydroxy-L-phenylalanine <=> Dopamine + CO2 (R02080, EC 4.1.1.28). Catalysed by aromatic-L-amino-acid/L-tryptophan decarboxylase: Ddc.
- Dopamine <=> 3,4-Dihydroxyphenylacetaldehyde. Dopamine + H2O + Oxygen <=> 3,4-Dihydroxyphenylacetaldehyde + Ammonia + Hydrogen peroxide (R04300, EC 1.4.3.21, 1.4.3.4). Catalysed by monoamine oxidase: 121441029, 121441037, 121441131, 121441151; primary-amine oxidase: Aoc3 (121442471), 121442502, 121442506.
- L-Tyrosine <=> 3-(4-Hydroxyphenyl)pyruvate. L-Tyrosine + H2O + Oxygen <=> 3-(4-Hydroxyphenyl)pyruvate + Ammonia + Hydrogen peroxide (R00729, EC 1.4.3.2). Catalysed by L-amino-acid oxidase: 121442718, 121444808, 121447825, 121456358, Il4i1 (121463608).
- L-Tyrosine <=> 3,4-Dihydroxy-L-phenylalanine. L-Tyrosine + Oxygen <=> 3,4-Dihydroxy-L-phenylalanine + H2O (R00731, EC 1.14.18.1). Catalysed by tyrosinase: Tyr (121453201).
- L-Tyrosine <=> 3-(4-Hydroxyphenyl)pyruvate. L-Tyrosine + 2-Oxoglutarate <=> 3-(4-Hydroxyphenyl)pyruvate + L-Glutamate (R00734, EC 2.6.1.1, 2.6.1.5). Catalysed by tyrosine aminotransferase: Tat; aspartate aminotransferase, cytoplasmic: Got1, Got1l1; aspartate aminotransferase, mitochondrial: 121435363, Got2.
- L-Tyrosine <=> Tyramine. L-Tyrosine <=> Tyramine + CO2 (R00736, EC 4.1.1.28). Catalysed by aromatic-L-amino-acid/L-tryptophan decarboxylase: Ddc.
- Tyramine <=> Dopamine. Tyramine + Oxygen + NADH + H+ <=> Dopamine + NAD+ + H2O (R02383, EC 1.14.18.1). Catalysed by tyrosinase: Tyr.
- L-Tyrosine <=> 3,4-Dihydroxy-L-phenylalanine. L-Tyrosine + Tetrahydrobiopterin + Oxygen <=> 3,4-Dihydroxy-L-phenylalanine + 4a-Hydroxytetrahydrobiopterin (R07212, EC 1.14.16.2). Catalysed by tyrosine 3-monooxygenase: Th (121457807).
- Coniferyl alcohol <=> Guaiacyl lignin (R02596, EC 1.11.1.7). Catalysed by peroxiredoxin 6: Prdx6.
- 4-Coumaryl alcohol <=> p-Hydroxyphenyl lignin (R04007, EC 1.11.1.7). Catalysed by peroxiredoxin 6: Prdx6.
- Dimethylallyl diphosphate <=> tRNA containing 6-isopentenyladenosine. Dimethylallyl diphosphate + tRNA adenine <=> Diphosphate + tRNA containing 6-isopentenyladenosine (R01122, EC 2.5.1.75). Catalysed by tRNA dimethylallyltransferase: Trit1 (121448182).
- Menaquinol <=> 2,3-Epoxymenaquinone. 2,3-Epoxymenaquinone + Gla protein + H2O <=> Menaquinol + Gla protein precursor + CO2 + Oxygen (R09991, EC 4.1.1.90). Catalysed by vitamin K-dependent gamma-carboxylase: Ggcx (121441057).
- Menaquinone <=> 2,3-Epoxymenaquinone. 2,3-Epoxymenaquinone + Dithiothreitol <=> Menaquinone + Oxidized dithiothreitol + H2O (R09992, EC 1.17.4.4). Catalysed by vitamin-K-epoxide reductase (warfarin-sensitive): Vkorc1l1 (121446041), Vkorc1 (121457867).
- Phylloquinone <=> Vitamin K1 epoxide. Phylloquinone + Oxidized dithiothreitol + H2O <=> Vitamin K1 epoxide + Dithiothreitol (R03511, EC 1.17.4.4). Catalysed by vitamin-K-epoxide reductase (warfarin-sensitive): Vkorc1l1, Vkorc1.
- Phylloquinol <=> Vitamin K1 epoxide. Gla protein + Vitamin K1 epoxide + H2O <=> Gla protein precursor + Phylloquinol + CO2 + Oxygen (R05144, EC 4.1.1.90). Catalysed by vitamin K-dependent gamma-carboxylase: Ggcx.
- L-Histidine <=> Histamine. L-Histidine <=> Histamine + CO2 (R01167, EC 4.1.1.22). Catalysed by histidine decarboxylase: Hdc (121465786).
- 2-Oxoglutarate <=> Succinyl-CoA. 2-Oxoglutarate + CoA + NAD+ <=> Succinyl-CoA + CO2 + NADH + H+ (R08549, EC 1.2.1.105). Catalysed by 2-oxoglutarate dehydrogenase E1 component: Ogdhl (121455240), Ogdh (121459224); dihydrolipoyl dehydrogenase: Dld; 2-oxoglutarate dehydrogenase E2 component (dihydrolipoamide succinyltransferase): Dlst (121452150).
- L-Glutamate <=> L-Glutamyl 5-phosphate. ATP + L-Glutamate <=> ADP + L-Glutamyl 5-phosphate (R00239, EC 2.7.2.11). Catalysed by delta-1-pyrroline-5-carboxylate synthetase: Aldh18a1 (121454581).
- L-Glutamate <=> N-Acetyl-L-glutamate. Acetyl-CoA + L-Glutamate <=> CoA + N-Acetyl-L-glutamate (R00259, EC 2.3.1.1). Catalysed by N-acetylglutamate synthase: Nags (121436268).
- Uroporphyrinogen I <=> Coproporphyrinogen I. Uroporphyrinogen I <=> Coproporphyrinogen I + 4 CO2 (R04972, EC 4.1.1.37). Catalysed by uroporphyrinogen decarboxylase: Urod.
- Heme <=> Biliverdin. Heme + 3 [Reduced NADPH---hemoprotein reductase] + 3 Oxygen <=> Biliverdin + CO + Fe2+ + 3 [Oxidized NADPH---hemoprotein reductase] + 3 H2O (R00311, EC 1.14.14.18). Catalysed by heme oxygenase 1: Hmox1 (121455822); heme oxygenase 2: Hmox2 (121463617).
- Heme <=> Heme O. Heme + H2O + trans,trans-Farnesyl diphosphate <=> Heme O + Diphosphate (R07411, EC 2.5.1.141). Catalysed by heme o synthase: 121457179.
- Heme O <=> Heme A. Heme O + H2O + 2 Acceptor <=> Heme A + 2 Reduced acceptor (R07412, EC 1.17.99.9). Catalysed by heme a synthase: Cox15 (121454628).
- 3-Phospho-D-glycerate <=> 3-Phospho-D-glyceroyl phosphate. ATP + 3-Phospho-D-glycerate <=> ADP + 3-Phospho-D-glyceroyl phosphate (R01512, EC 2.7.2.3). Catalysed by phosphoglycerate kinase: 121432383, 121433685, 121438866, 121439297, 121444798, 121446218, Pgk2 (121451130), 121457769, 121458410.
- 3-Phospho-D-glycerate <=> 3-Phosphonooxypyruvate. 3-Phospho-D-glycerate + NAD+ <=> 3-Phosphonooxypyruvate + NADH + H+ (R01513, EC 1.1.1.95). Catalysed by D-3-phosphoglycerate dehydrogenase / 2-oxoglutarate reductase: Phgdh (121437934).
- L-Serine <=> Pyruvate. L-Serine <=> Pyruvate + Ammonia (R00220, EC 4.3.1.17, 4.3.1.19). Catalysed by L-serine/L-threonine ammonia-lyase: Sdsl (121446250), Sds (121446623).
- L-Serine <=> O-Phospho-L-serine. O-Phospho-L-serine + H2O <=> L-Serine + Orthophosphate (R00582, EC 3.1.3.3). Catalysed by phosphoserine phosphatase: Psph (121446248).
- O-Phospho-L-serine <=> 3-Phosphonooxypyruvate. O-Phospho-L-serine + 2-Oxoglutarate <=> 3-Phosphonooxypyruvate + L-Glutamate (R04173, EC 2.6.1.52). Catalysed by phosphoserine aminotransferase: 121434697, Psat1 (121453759).
- L-Serine <=> L-Cysteine. L-Serine + Hydrogen sulfide <=> L-Cysteine + H2O (R00891, EC 4.2.1.22). Catalysed by cystathionine beta-synthase: Cbs (121435457).
- L-Serine <=> L-Cystathionine. L-Serine + L-Homocysteine <=> L-Cystathionine + H2O (R01290, EC 4.2.1.22). Catalysed by cystathionine beta-synthase: Cbs.
- L-Cystathionine <=> L-Cysteine. L-Cystathionine + H2O <=> L-Cysteine + Ammonia + 2-Oxobutanoate (R01001, EC 4.4.1.1). Catalysed by cystathionine gamma-lyase: Cth (121447222).
- L-Cystathionine <=> L-Homocysteine. L-Cystathionine + H2O <=> L-Homocysteine + Ammonia + Pyruvate (R01286, EC 4.4.1.13). Catalysed by kynurenine---oxoglutarate transaminase / cysteine-S-conjugate beta-lyase / glutamine---phenylpyruvate transaminase: Kyat3 (121447146), Kyat1 (121462581).
- L-Homocysteine <=> L-Methionine. 5-Methyltetrahydrofolate + L-Homocysteine <=> Tetrahydrofolate + L-Methionine (R00946, EC 2.1.1.13). Catalysed by 5-methyltetrahydrofolate--homocysteine methyltransferase: Mtr (121432629).
- 2-Oxo-5-methylthiopentanoic acid <=> Homomethionine. 2-Oxo-5-methylthiopentanoic acid + L-Amino acid <=> Homomethionine + 2-Oxo acid (R08622, EC 2.6.1.-). Catalysed by branched-chain amino acid aminotransferase: Bcat1, Bcat2.
- L-Homocysteine <=> L-Methionine. Betaine + L-Homocysteine <=> N,N-Dimethylglycine + L-Methionine (R02821, EC 2.1.1.5). Catalysed by betaine-homocysteine S-methyltransferase: Bhmt (121455833).
- L-Homocysteine <=> L-Methionine. S-Methyl-L-methionine + L-Homocysteine <=> 2 L-Methionine (R11063, EC 2.1.1.10). Catalysed by homocysteine S-methyltransferase: Bhmt2 (121455800).
- D-Glycerate <=> 2-Phospho-D-glycerate. D-Glycerate + ATP <=> 2-Phospho-D-glycerate + ADP (R08572, EC 2.7.1.165). Catalysed by glycerate 2-kinase: Glyctk (121464122).
- 2-Phospho-D-glycerate <=> Phosphoenolpyruvate. 2-Phospho-D-glycerate <=> Phosphoenolpyruvate + H2O (R00658, EC 4.2.1.11). Catalysed by enolase 1/2/3: 121435941, Eno2 (121438254), 121441803, 121445839, 121448134, 121448204, Eno3 (121456560); enolase 4: Eno4 (121454013).
- 2-Phospho-D-glycerate <=> 3-Phospho-D-glycerate (R01518, EC 5.4.2.11). Catalysed by 2,3-bisphosphoglycerate-dependent phosphoglycerate mutase: 121436902, 121446981, 121446982, 121446983, 121446985, 121446986, 121447498, Pgam1 (121454586), Pgam2 (121459621), 121462695, 121462779, 121462844, 121462845, 121462846, 121462847, 121462848, 121462849, 121462850; bisphosphoglycerate/phosphoglycerate mutase: Bpgm (121463368).
- Ammonia <=> L-Glutamine. L-Glutamine + H2O <=> L-Glutamate + Ammonia (R00256, EC 3.5.1.2, 6.3.5.5). Catalysed by glutaminase: 121442192, Gls2 (121456356), Gls (121458974); carbamoyl-phosphate synthase / aspartate carbamoyltransferase / dihydroorotase: 121439634.
- L-Proline <=> (S)-1-Pyrroline-5-carboxylate. L-Proline + NAD+ <=> (S)-1-Pyrroline-5-carboxylate + NADH + H+ (R01248, EC 1.5.1.2). Catalysed by pyrroline-5-carboxylate reductase: Pycr2 (121435862), 121444114, 121444629, Pycr3 (121461333).
- L-Proline <=> (S)-1-Pyrroline-5-carboxylate. L-Proline + NADP+ <=> (S)-1-Pyrroline-5-carboxylate + NADPH + H+ (R01251, EC 1.5.1.2). Catalysed by pyrroline-5-carboxylate reductase: Pycr2, 121444114, 121444629, Pycr3.
- L-Proline <=> (S)-1-Pyrroline-5-carboxylate. L-Proline + Quinone <=> (S)-1-Pyrroline-5-carboxylate + Hydroquinone (R01253, EC 1.5.5.2). Catalysed by proline dehydrogenase: 121465009.
- ATP + Glycerol <=> ADP + sn-Glycerol 3-phosphate (R00847, EC 2.7.1.30). Catalysed by glycerol kinase: 121439035, 121441611, 121441960, 121453639, Gk2 (121460918).
- ATP + Glycerone <=> ADP + Glycerone phosphate (R01011, EC 2.7.1.29). Catalysed by triose/dihydroxyacetone kinase / FAD-AMP lyase (cyclizing): Tkfc (121454394).
- ADP <=> ATP. ATP + H2O <=> ADP + Orthophosphate (R00086, EC 3.6.1.15, 3.6.1.5, 3.6.1.-). Catalysed by adenosinetriphosphatase: Entpd2 (121462771); apyrase: Entpd1 (121454626), Entpd8 (121463045), Entpd3 (121464318); nucleoside-triphosphatase: Ntpcr (121447156).
- ATP + 1-Acylglycerol <=> ADP + 1-Acyl-sn-glycerol 3-phosphate (R02757, EC 2.7.1.94). Catalysed by acylglycerol kinase: 121435583, 121463358.
- Links 1-Acylglycerol and Glycerol. 1-Acylglycerol + H2O <=> Glycerol + Fatty acid (R01351, EC 3.1.1.23). Catalysed by acylglycerol lipase: Mgll (121434743); abhydrolase domain-containing protein 16A: Abhd16a (121435253).
- Links Glycerol and D-Glyceraldehyde. Glycerol + NAD+ <=> D-Glyceraldehyde + NADH + H+ (R01036, EC 1.1.1.21). Catalysed by aldehyde reductase: 121434395, 121435526, 121450442, 121463349, 121463354, 121463520, 121463521, 121463522, 121463523.
- Links D-Glyceraldehyde and D-Glycerate. D-Glyceraldehyde + NAD+ + H2O <=> D-Glycerate + NADH + H+ (R01752, EC 1.2.1.3). Catalysed by aldehyde dehydrogenase (NAD+): Aldh2, Aldh3a2, Aldh1b1; aldehyde dehydrogenase family 9 member A1: Aldh9a1; aldehyde dehydrogenase family 7 member A1: 121440676, 121443639.
- Links Glycerol and Triacylglycerol. Glycerol + Fatty acid <=> Triacylglycerol (R01350, EC 3.1.1.34). Catalysed by lipoprotein lipase: Lpl (121463009).
- Links Triacylglycerol and 1,2-Diacyl-sn-glycerol. Triacylglycerol + H2O <=> 1,2-Diacyl-sn-glycerol + Fatty acid (R02250, EC 3.1.1.3). Catalysed by bile salt-stimulated lipase: Cel (121463042); patatin-like phospholipase domain-containing protein 3: Pnpla3 (121461275); pancreatic triacylglycerol lipase: 121454067, 121454462; pancreatic lipase-related protein 1: 121454435; pancreatic lipase-related protein 2: 121454492; gastric triacylglycerol lipase: 121454391; patatin-like phospholipase domain-containing protein 2: Pnpla2 (121458007); hepatic triacylglycerol lipase: Lipc (121466235); endothelial lipase: Lipg (121438740).
- 1,2-Diacyl-sn-glycerol <=> Phosphatidate. Phosphatidate + H2O <=> 1,2-Diacyl-sn-glycerol + Orthophosphate (R02239, EC 3.1.3.4). Catalysed by phospholipid phosphatase: Plpp3 (121448357), Plpp1 (121455811), Plpp2 (121459445); phosphatidate phosphatase LPIN: 121432364, 121434727, 121438874, 121458880, Lpin3 (121460363); diacylglycerol diphosphate phosphatase / phosphatidate phosphatase: Plpp4 (121457767), Plpp5 (121462173).
- Phosphatidylserine <=> Phosphatidylethanolamine. Phosphatidylserine <=> Phosphatidylethanolamine + CO2 (R02055, EC 4.1.1.65). Catalysed by phosphatidylserine decarboxylase: 121436453.
- Phosphatidylethanolamine <=> Phosphatidate. Phosphatidylethanolamine + H2O <=> Ethanolamine + Phosphatidate (R02051, EC 3.1.4.4). Catalysed by phospholipase D1/2: Pld1 (121452721), Pld2 (121456999); phospholipase D3/4: Pld4 (121434283), Pld3 (121449125).
- Phosphatidate <=> CDP-diacylglycerol. CTP + Phosphatidate <=> Diphosphate + CDP-diacylglycerol (R01799, EC 2.7.7.41). Catalysed by phosphatidate cytidylyltransferase: Cds1 (121440988), Cds2 (121460503).
- Phosphatidylcholine <=> Phosphatidate. Phosphatidylcholine + H2O <=> Phosphatidate + Choline (R01310, EC 3.1.4.4). Catalysed by phospholipase D1/2: Pld1, Pld2; phospholipase D3/4: Pld4, Pld3.
- Phosphatidate <=> 1-Acyl-sn-glycerol 3-phosphate. Phosphatidate + CoA <=> 1-Acyl-sn-glycerol 3-phosphate + Acyl-CoA (R02241, EC 2.3.1.51). Catalysed by lysophosphatidate acyltransferase: Agpat1 (121435289), Agpat2 (121463108); lysocardiolipin and lysophospholipid acyltransferase: Lclat1 (121433051); lysophospholipid acyltransferase 1/2: Mboat2 (121432356), Mboat1 (121434156); lysophosphatidic acid acyltransferase / lysophosphatidylinositol acyltransferase: Agpat3 (121435358), Agpat4 (121466286); lysophosphatidiate acyltransferase: Agpat5 (121462284).
- 1,2-Diacyl-sn-glycerol <=> Phosphatidate. ATP + 1,2-Diacyl-sn-glycerol <=> ADP + Phosphatidate (R02240, EC 2.7.1.107). Catalysed by diacylglycerol kinase (ATP): Dgkq (121433569), Dgkz (121437615), Dgkk (121444346), Dgkd (121446912), Dgkb (121452297), Dgke (121456293), Dgka (121457422), Dgkh (121461552), Dgki (121463482), Dgkg (121464889).
- Links Triacylglycerol and 1,2-Diacyl-sn-glycerol. Triacylglycerol + CoA <=> 1,2-Diacyl-sn-glycerol + Acyl-CoA (R02251, EC 2.3.1.20). Catalysed by diacylglycerol O-acyltransferase 1: Dgat1 (121461251); diacylglycerol O-acyltransferase 2: 121447603, 121451992, 121458609, 121464703; 2-acylglycerol O-acyltransferase 3: Mogat3 (121445907).
- Phosphatidylcholine <=> (9Z,12Z,15Z)-Octadecatrienoic acid. Phosphatidylcholine + H2O <=> 1-Acyl-sn-glycero-3-phosphocholine + (9Z,12Z,15Z)-Octadecatrienoic acid (R07859, EC 3.1.1.4). Catalysed by secretory phospholipase A2: 121444849, Pla2g2c (121448610); phospholipase B1, membrane-associated: Plb1 (121432920); cytosolic phospholipase A2: Pla2g4c (121449910), Pla2g4a (121455158), 121465529, Pla2g4f (121465746), Pla2g4d (121465816), Pla2g4e (121465889); calcium-independent phospholipase A2: Pla2g6 (121461167); HRAS-like suppressor 3: 121454197.
- Phosphatidylcholine <=> (9Z,12Z,15Z)-Octadecatrienoic acid. Phosphatidylcholine + H2O <=> 2-Acyl-sn-glycero-3-phosphocholine + (9Z,12Z,15Z)-Octadecatrienoic acid (R07860, EC 3.1.1.32). Catalysed by HRAS-like suppressor 3: 121454197.
- Phosphatidylethanolamine <=> 1,2-Diacyl-sn-glycerol. Phosphatidylethanolamine + H2O <=> 1,2-Diacyl-sn-glycerol + Ethanolamine phosphate (R02052, EC 3.1.4.62). Catalysed by sphingomyelin synthase / ceramide phosphoethanolamine synthase / phosphatidylethanolamine phospholipase C: Sgms2 (121448507), Sgms1 (121453974); ceramide phosphoethanolamine synthase / phosphatidylethanolamine phospholipase C: 121434952, 121438598.
- Phosphatidylethanolamine <=> Phosphatidyl-N-methylethanolamine. S-Adenosyl-L-methionine + Phosphatidylethanolamine <=> S-Adenosyl-L-homocysteine + Phosphatidyl-N-methylethanolamine (R02056, EC 2.1.1.17). Catalysed by phosphatidylethanolamine/phosphatidyl-N-methylethanolamine N-methyltransferase: Pemt (121456661).
- Phosphatidyl-N-methylethanolamine <=> Phosphatidyl-N-dimethylethanolamine. S-Adenosyl-L-methionine + Phosphatidyl-N-methylethanolamine <=> S-Adenosyl-L-homocysteine + Phosphatidyl-N-dimethylethanolamine (R03424, EC 2.1.1.71). Catalysed by phosphatidylethanolamine/phosphatidyl-N-methylethanolamine N-methyltransferase: Pemt.
- Phosphatidyl-N-dimethylethanolamine <=> Phosphatidylcholine. S-Adenosyl-L-methionine + Phosphatidyl-N-dimethylethanolamine <=> S-Adenosyl-L-homocysteine + Phosphatidylcholine (R01320, EC 2.1.1.71). Catalysed by phosphatidylethanolamine/phosphatidyl-N-methylethanolamine N-methyltransferase: Pemt.
- Phosphatidylserine <=> Phosphatidylethanolamine. Phosphatidylethanolamine + L-Serine <=> Phosphatidylserine + Ethanolamine (R07376, EC 2.7.8.29). Catalysed by phosphatidylserine synthase 2: Ptdss2 (121457980).
- ADP <=> ATP. ATP + NDP <=> ADP + Nucleoside triphosphate (R00331, EC 2.7.4.6). Catalysed by nucleoside-diphosphate kinase: 121434050, 121437444, 121454514, Nme7 (121455044), 121455226, 121456528, 121456529, Nme3 (121463615), Nme4 (121463808), Nme6 (121464377); adenylate/nucleoside-diphosphate kinase: Ak9 (121449618).
- L-Ornithine <=> L-Glutamate 5-semialdehyde. L-Ornithine + 2-Oxoglutarate <=> L-Glutamate 5-semialdehyde + L-Glutamate (R00667, EC 2.6.1.13). Catalysed by ornithine--oxo-acid transaminase: Oat (121457587).
- L-Glutamate 5-semialdehyde <=> L-Glutamyl 5-phosphate. L-Glutamate 5-semialdehyde + Orthophosphate + NADP+ <=> L-Glutamyl 5-phosphate + NADPH + H+ (R03313, EC 1.2.1.41). Catalysed by delta-1-pyrroline-5-carboxylate synthetase: Aldh18a1.
- N-Methylputrescine <=> 1-Methylpyrrolinium. N-Methylputrescine + Oxygen + H+ <=> 1-Methylpyrrolinium + Hydrogen peroxide + Ammonia (R04027, EC 1.4.3.21). Catalysed by primary-amine oxidase: Aoc3, 121442502, 121442506.
- sn-Glycerol 3-phosphate <=> Glycerone phosphate. sn-Glycerol 3-phosphate + NAD+ <=> Glycerone phosphate + NADH + H+ (R00842, EC 1.1.1.8). Catalysed by glycerol-3-phosphate dehydrogenase (NAD+): Gpd1 (121441495), 121461091, Gpd1l (121464345).
- sn-Glycerol 3-phosphate <=> Glycerone phosphate. sn-Glycerol 3-phosphate + FAD <=> Glycerone phosphate + FADH2 (R00848, EC 1.1.5.3). Catalysed by glycerol-3-phosphate dehydrogenase: Gpd2 (121433170).
- sn-Glycerol 3-phosphate <=> 1-Acyl-sn-glycerol 3-phosphate. sn-Glycerol 3-phosphate + Acyl-CoA <=> 1-Acyl-sn-glycerol 3-phosphate + CoA (R00851, EC 2.3.1.15). Catalysed by glycerol-3-phosphate O-acyltransferase 1/2: Gpam (121454211), 121460413, 121465781; glycerol-3-phosphate O-acyltransferase 3/4: Gpat3 (121440964), Gpat4 (121462202).
- D-Ribulose 5-phosphate <=> D-Xylulose 5-phosphate (R01529, EC 5.1.3.1). Catalysed by ribulose-phosphate 3-epimerase: Rpe (121433352).
- 4-Hydroxy-3-polyprenylbenzoate <=> 3,4-Dihydroxy-5-polyprenylbenzoate. 4-Hydroxy-3-polyprenylbenzoate + 2 Reduced [2Fe-2S] ferredoxin + Oxygen + 2 H+ <=> 3,4-Dihydroxy-5-polyprenylbenzoate + 2 Oxidized [2Fe-2S] ferredoxin + H2O (R08770, EC 1.14.15.45). Catalysed by 4-hydroxy-3-polyprenylbenzoate 5-hydroxylase / 2-methoxy-6-polyprenylphenol 4-hydroxylase: Coq6 (121452122).
- 3,4-Dihydroxy-5-polyprenylbenzoate <=> 3-Methoxy-4-hydroxy-5-polyprenylbenzoate. 3,4-Dihydroxy-5-polyprenylbenzoate + S-Adenosyl-L-methionine <=> 3-Methoxy-4-hydroxy-5-polyprenylbenzoate + S-Adenosyl-L-homocysteine (R08771, EC 2.1.1.114). Catalysed by polyprenyldihydroxybenzoate methyltransferase / 3-demethylubiquinol 3-O-methyltransferase: Coq3 (121458407).
- 3-Methoxy-4-hydroxy-5-polyprenylbenzoate <=> 2-Polyprenyl-6-methoxyphenol. 3-Methoxy-4-hydroxy-5-polyprenylbenzoate <=> 2-Polyprenyl-6-methoxyphenol + CO2 (R08772, EC 4.1.1.130). Catalysed by 4-hydroxy-3-methoxy-5-polyprenylbenzoate decarboxylase: Coq4 (121462758).
- 2-Polyprenyl-6-methoxyphenol <=> 2-Polyprenyl-6-methoxy-1,4-benzoquinone. 2-Polyprenyl-6-methoxyphenol + Oxygen <=> 2-Polyprenyl-6-methoxy-1,4-benzoquinone + H2O (R08773, EC 1.14.13.-). Catalysed by 4-hydroxy-3-polyprenylbenzoate 5-hydroxylase / 2-methoxy-6-polyprenylphenol 4-hydroxylase: Coq6.
- 2-Polyprenyl-6-methoxy-1,4-benzoquinone <=> 2-Polyprenyl-3-methyl-6-methoxy-1,4-benzoquinone. 2-Polyprenyl-6-methoxy-1,4-benzoquinone + S-Adenosyl-L-methionine <=> 2-Polyprenyl-3-methyl-6-methoxy-1,4-benzoquinone + S-Adenosyl-L-homocysteine (R08774). Catalysed by 2-methoxy-6-polyprenyl-1,4-benzoquinol methylase: Coq5.
- 2-Polyprenyl-3-methyl-6-methoxy-1,4-benzoquinone <=> 2-Polyprenyl-3-methyl-5-hydroxy-6-methoxy-1,4-benzoquinone. 2-Polyprenyl-3-methyl-6-methoxy-1,4-benzoquinone + Reduced acceptor + Oxygen <=> 2-Polyprenyl-3-methyl-5-hydroxy-6-methoxy-1,4-benzoquinone + Acceptor + H2O (R08775, EC 1.14.13.-). Catalysed by 3-demethoxyubiquinol 3-hydroxylase: Coq7.
- 2-Polyprenyl-3-methyl-5-hydroxy-6-methoxy-1,4-benzoquinone <=> Ubiquinone. 2-Polyprenyl-3-methyl-5-hydroxy-6-methoxy-1,4-benzoquinone + S-Adenosyl-L-methionine <=> Ubiquinone + S-Adenosyl-L-homocysteine (R08781, EC 2.1.1.64). Catalysed by polyprenyldihydroxybenzoate methyltransferase / 3-demethylubiquinol 3-O-methyltransferase: Coq3.
- 2-Polyprenyl-3-methyl-6-methoxy-1,4-benzoquinone <=> 2-Polyprenyl-3-methyl-5-hydroxy-6-methoxy-1,4-benzoquinone. 2-Polyprenyl-3-methyl-6-methoxy-1,4-benzoquinone + NADH + Oxygen <=> 2-Polyprenyl-3-methyl-5-hydroxy-6-methoxy-1,4-benzoquinone + NAD+ + H2O (R13408, EC 1.14.13.253). Catalysed by 3-demethoxyubiquinone 3-hydroxylase (NADH): Coq7.
- D-Fructose 6-phosphate <=> D-Fructose 1,6-bisphosphate. ATP + D-Fructose 6-phosphate <=> ADP + D-Fructose 1,6-bisphosphate (R00756, EC 2.7.1.11). Catalysed by 6-phosphofructokinase 1: Pfkp (121432556), Pfkl (121435395), Pfkm (121441503).
- D-Fructose 1,6-bisphosphate <=> Glycerone phosphate + D-Glyceraldehyde 3-phosphate (R01068, EC 4.1.2.13). Catalysed by fructose-bisphosphate aldolase, class I: 121432469, 121439036, 121441911, Aldob (121451968), Aldoc (121456493), Aldoa (121457960).
- D-Glyceraldehyde 3-phosphate <=> Glycerone phosphate (R01015, EC 5.3.1.1). Catalysed by triosephosphate isomerase (TIM): Tpi1 (121435598), 121465368.
- D-Glyceraldehyde 3-phosphate <=> 3-Phospho-D-glyceroyl phosphate. D-Glyceraldehyde 3-phosphate + Orthophosphate + NAD+ <=> 3-Phospho-D-glyceroyl phosphate + NADH + H+ (R01061, EC 1.2.1.12). Catalysed by glyceraldehyde 3-phosphate dehydrogenase (phosphorylating): 121433498, 121435437, 121436541, 121438826, 121441880, 121442884, 121444288, 121450091, 121453604, 121456778, 121457820, 121459033, 121461234, 121461881, 121462743, 121462854, 121464887, 121465063, 121465369; glyceraldehyde-3-phosphate dehydrogenase (phosphorylating), spermatogenic: Gapdhs (121449335).
- D-Glyceraldehyde 3-phosphate + D-Fructose 6-phosphate <=> D-Erythrose 4-phosphate + D-Xylulose 5-phosphate. D-Fructose 6-phosphate + D-Glyceraldehyde 3-phosphate <=> D-Erythrose 4-phosphate + D-Xylulose 5-phosphate (R01067, EC 2.2.1.1). Catalysed by transketolase: Tkt (121455053), Tktl2 (121463141).
- D-Glyceraldehyde 3-phosphate + Sedoheptulose 7-phosphate <=> D-Xylulose 5-phosphate + D-Ribose 5-phosphate. Sedoheptulose 7-phosphate + D-Glyceraldehyde 3-phosphate <=> D-Ribose 5-phosphate + D-Xylulose 5-phosphate (R01641, EC 2.2.1.1). Catalysed by transketolase: Tkt, Tktl2.
- D-Ribose 5-phosphate <=> 5-Phospho-alpha-D-ribose 1-diphosphate. ATP + D-Ribose 5-phosphate <=> AMP + 5-Phospho-alpha-D-ribose 1-diphosphate (R01049, EC 2.7.6.1). Catalysed by ribose-phosphate pyrophosphokinase: 121435573, 121436940, 121437144, Prps2 (121439509), 121444432, Prps1l1 (121452506), 121457302.
- D-Ribose 5-phosphate <=> D-Ribulose 5-phosphate (R01056, EC 5.3.1.6). Catalysed by ribose 5-phosphate isomerase A: Rpia (121438806).
- D-Glyceraldehyde 3-phosphate + Sedoheptulose 7-phosphate <=> D-Erythrose 4-phosphate + D-Fructose 6-phosphate. Sedoheptulose 7-phosphate + D-Glyceraldehyde 3-phosphate <=> D-Erythrose 4-phosphate + D-Fructose 6-phosphate (R08575, EC 2.2.1.2). Catalysed by transaldolase: Taldo1 (121457599).
- D-Fructose 6-phosphate <=> D-Fructose 1,6-bisphosphate. D-Fructose 1,6-bisphosphate + H2O <=> D-Fructose 6-phosphate + Orthophosphate (R00762, EC 3.1.3.11). Catalysed by fructose-1,6-bisphosphatase I: 121443370, 121443387, 121453372, 121453487.
- L-2-Aminoadipate <=> 2-Oxoadipate. L-2-Aminoadipate + 2-Oxoglutarate <=> 2-Oxoadipate + L-Glutamate (R01939, EC 2.6.1.39). Catalysed by kynurenine/2-aminoadipate aminotransferase: Aadat (121462366).
- 2-Oxoadipate <=> Glutaryl-CoA. 2-Oxoadipate + CoA + NAD+ <=> Glutaryl-CoA + CO2 + NADH + H+ (R01933, EC 1.2.1.-). Catalysed by dihydrolipoyl dehydrogenase: Dld; 2-oxoglutarate dehydrogenase E2 component (dihydrolipoamide succinyltransferase): Dlst; 2-oxoadipate dehydrogenase E1 component: Dhtkd1 (121432649).
- Glutaryl-CoA <=> Crotonoyl-CoA. Glutaryl-CoA + Electron-transferring flavoprotein <=> Crotonoyl-CoA + Reduced electron-transferring flavoprotein + CO2 (R02488, EC 1.3.8.6). Catalysed by glutaryl-CoA dehydrogenase: Gcdh (121447581).
- L-2-Aminoadipate 6-semialdehyde <=> N6-(L-1,3-Dicarboxypropyl)-L-lysine. N6-(L-1,3-Dicarboxypropyl)-L-lysine + NAD+ + H2O <=> L-Glutamate + L-2-Aminoadipate 6-semialdehyde + NADH + H+ (R02313, EC 1.5.1.9). Catalysed by alpha-aminoadipic semialdehyde synthase: Aass (121463453).

The pathway described above: Biosynthesis of secondary metabolites - Microtus oregoni (creeping vole)
KEGG pathway morg01110
